1263062.0 (lanl/friendlyNets): Terpenoid backbone biosynthesis
Organism: Eshraghiella crossota CAG:259
11 reactions and 7 genes.
The model file names no subsystems; reactions are grouped by the subsystem or pathway that their identifiers have in BiGG, VMH, KEGG or MetaCyc, so a group may be only a fragment of its pathway.

- 2-C-methyl-D-erythritol4-phosphate + NADP <=> 1-deoxy-D-xylulose5-phosphate + NADPH + H+ in the cytosol. 1-Deoxy-D-xylulose-5-phosphate isomeroreductase (EC 1.1.1.267), encoded by CCY78312.1.
- CTP + 2-C-methyl-D-erythritol4-phosphate => PPi + 4--cytidine5-diphospho-2-C-methyl-D-erythritol in the cytosol. CTP: 2-C-Methyl-D-erythritol 4-phosphate cytidylyltransferase (EC 2.7.7.60), encoded by CCY75568.1.
- 4--cytidine5-diphospho-2-C-methyl-D-erythritol + ATP => ADP + H+ + 2-phospho-4--cytidine5-diphospho-2-C-methyl-D-erythritol in the cytosol. ATP:4-(Cytidine 5'-diphospho)-2-C-methyl-D-erythritol 2-phosphotransferase (EC 2.7.1.148), encoded by CCY76981.1.
- 2-phospho-4--cytidine5-diphospho-2-C-methyl-D-erythritol <=> 2-C-methyl-D-erythritol2-4-cyclodiphosphate + CMP in the cytosol. 2-Phospho-4-(cytidine 5'-diphospho)-2-C-methyl-D-erythritol CMP-lyase (cyclizing) (EC 4.6.1.12), encoded by CCY78652.1.
- 2 H+ + 2-C-methyl-D-erythritol2-4-cyclodiphosphate + 2 Reducedferredoxin => H2O + 1-Hydroxy-2-methyl-2-butenyl 4-diphosphate + 2 Oxidizedferredoxin in the cytosol. (E)-4-hydroxy-3-methylbut-2-en-1-yl-diphosphate:oxidized ferredoxinoxidoreductase (hydrating) (EC 1.17.7.1), no gene assigned.
- 1-Hydroxy-2-methyl-2-butenyl 4-diphosphate + NADH + H+ => DMAPP + H2O + NAD in the cytosol. 1-hydroxy-2-methyl-2-(E)-butenyl 4-diphosphate reductase (dmpp) (EC 1.17.1.2), encoded by CCY78474.1.
- Isopentenyldiphosphate + DMAPP => PPi + H+ + Geranyldiphosphate in the cytosol. Dimethylallyl-diphosphate:isopentenyl-diphosphate (EC 2.5.1.1), no gene assigned.
- Geranyldiphosphate + Isopentenyldiphosphate => PPi + H+ + Farnesyldiphosphate in the cytosol. Geranyl-diphosphate:isopentenyl-diphosphate geranyltrans-transferase (EC 2.5.1.10), encoded by CCY77830.1.
- 4 Isopentenyldiphosphate + Farnesyldiphosphate => 4 PPi + 4 H+ + all-trans-Heptaprenyl diphosphate in the cytosol. (2E,6E)-farnesyl-diphosphate:isopentenyl-diphosphate farnesyltranstransferase (adding 4 isopentenyl units) (EC 2.5.1.30), encoded by CCY78486.1.
- NADPH + H+ + 1-Hydroxy-2-methyl-2-butenyl 4-diphosphate => H2O + NADP + Isopentenyldiphosphate in the cytosol. isopentenyl-diphosphate:NAD(P)+ oxidoreductase (EC 1.17.1.2), encoded by CCY78474.1.
- 7 Isopentenyldiphosphate + trans,trans,cis-Geranylgeranyl diphosphate => 7 PPi + 7 H+ + Bactoprenyl diphosphate in the cytosol. (2E,6E)-farnesyl-diphosphate:isopentenyl-diphosphate cistransferase (adding 8 isopentenyl units) (EC 2.5.1.31), no gene assigned.

Genes: CCY78312.1, CCY78652.1, CCY76981.1, CCY78474.1, CCY75568.1, CCY77830.1, CCY78486.1